One subsystem of NT5005 (franciscozorrilla/melanie_screen_GEMs), a genome-scale metabolic model of an organism or community that the file does not name: 10 reactions and 10 genes.
The model file names no subsystems; reactions are grouped by the subsystem or pathway that their identifiers have in BiGG, VMH, KEGG or MetaCyc, so a group may be only a fragment of its pathway.

reaction | equation | compartment | EC | gene rule | PMID
Quinon:iron(III) oxidoreductase | 2 Fe3+ [extracellular space] + Ubiquinol [cytosol] -> 2 Fe2+ [extracellular space] + 2 H+ [extracellular space] + Ubiquinone [cytosol] | several | - | - | -
Flavodoxin : nadp reductase | 2 Flavodoxin reduced + H+ + NADH + 2 NADP+ <-> 2 Flavodoxin semi oxidized + NAD+ + 2 NADPH | cytosol | - | - | -
NADH dehydrogenase | 3 H+ [cytosol] + NADH [cytosol] + Ubiquinone [cytosol] -> NAD+ [cytosol] + 2 H+ [extracellular space] + Ubiquinol [cytosol] | several | - | NZ_CP022413_2_1734 or NZ_CP022413_2_1735 | -
Cytochrome-c oxidase (2 protons translocated) periplasm | 4 H+ [cytosol] + 0.5 O2 [cytosol] + 2 Ferrocytochrome C [cytosol] -> H2O [cytosol] + 2 H+ [periplasm] + 2 Ferricytochrome c [cytosol] | several | 1.9.3.1 | - | -
Menaquinone cytochrome oxidoreductase (periplasmic) 3 proton translocated / 2e- | H+ [cytosol] + Menaquinol 8 [cytosol] + 2 Ferricytochrome c [cytosol] -> Menaquinone 8 [cytosol] + 3 H+ [periplasm] + 2 Ferrocytochrome C [cytosol] | several | - | NZ_CP022413_2_1362 | -
Hydrogenase (menaquinone8: 2 protons) | 2 H+ [cytosol] + H2 [cytosol] + Menaquinone 8 [cytosol] -> Menaquinol 8 [cytosol] + 2 H+ [extracellular space] | several | - | NZ_CP022413_2_448 | -
Ferredoxin NADH linked hydrogenase | 3 H+ + NADH + Ferredoxin (reduced form 4:2) -> 2 H2 + NAD+ + Ferredoxin (oxidized form 4:2) | cytosol | - | (NZ_CP022413_2_1549 and NZ_CP022413_2_1734) or (NZ_CP022413_2_1733 and NZ_CP022413_2_1734) or (NZ_CP022413_2_1734 and NZ_CP022413_2_1735) | -
Ferredoxin NADPH linked hydrogenase | 2 H2 + NADP+ + Ferredoxin (oxidized form 4:2) <-> 3 H+ + NADPH + Ferredoxin (reduced form 4:2) | cytosol | - | (NZ_CP022413_2_1549 and NZ_CP022413_2_1734) or (NZ_CP022413_2_1734 and NZ_CP022413_2_1735) | -
Rubredoxin oxidoreductase | NADH + 2 Rubredoxin oxidized -> H+ + NAD+ + 2 Rubredoxin reduced | cytosol | - | (NZ_CP022413_2_34 and NZ_CP022413_2_534) or (NZ_CP022413_2_439 and NZ_CP022413_2_534) | -
Rubredoxin oxygen reductase | 4 H+ + O2 + 4 Rubredoxin reduced -> 2 H2O + 4 Rubredoxin oxidized | cytosol | - | (NZ_CP022413_2_34 and NZ_CP022413_2_797) or (NZ_CP022413_2_439 and NZ_CP022413_2_797) | -

Genes: NZ_CP022413_2_1362, NZ_CP022413_2_448, NZ_CP022413_2_1549, NZ_CP022413_2_1734, NZ_CP022413_2_1733, NZ_CP022413_2_1735, NZ_CP022413_2_34, NZ_CP022413_2_534, NZ_CP022413_2_439, NZ_CP022413_2_797

Subsystem: Energy Metabolism